One subsystem of Leptolyngbya_sp.O-77 (paromita98/RECONSTRUCTION-OF-GENOME-SCALE-METABOLIC-MODEL), a genome-scale metabolic model of an organism or community that the file does not name: 28 reactions and 4 genes.

1. ATP:D-glucose 6-phosphotransferase, EC 2.7.1.1, 2.7.1.2
   D-Glucose + ATP => H+ + ADP + D-glucose-6-phosphate  (cytosol)
   Genes: NZ_AP017367_1_584197_585234

2. D-glucose-6-phosphate aldose-ketose-isomerase, EC 5.3.1.9
   D-glucose-6-phosphate <=> D-fructose-6-phosphate  (cytosol)
   Genes: NZ_AP017367_1_1253270_1251738

3. ATP:D-fructose-6-phosphate 1-phosphotransferase, EC 2.7.1.11
   ATP + D-fructose-6-phosphate => H+ + ADP + D-fructose-1,6-bisphosphate  (cytosol)

4. D-fructose-1,6-bisphosphate D-glyceraldehyde-3-phosphate-lyase (glycerone-phosphate-forming), EC 4.1.2.13, 4.1.2.7
   D-fructose-1,6-bisphosphate <=> Glycerone-phosphate + Glyceraldehyde3-phosphate  (cytosol)
   Genes: NZ_AP017367_1_614055_612979

5. sn-Glycerol-3-phosphate:NAD+ 2-oxidoreductase, EC 1.1.1.8
   H+ + NADH + Glycerone-phosphate => NAD + Glycerol-3-phosphate  (cytosol)
   Genes: NZ_AP017367_1_2100288_2101181

6. Sedoheptulose 1,7-bisphosphate D-glyceraldehyde-3-phosphate-lyase, EC 4.1.2.13, 4.1.2.7
   Sedoheptulose 1,7-bisphosphate <=> Glycerone-phosphate + D-Erythrose4-phosphate  (cytosol)
   Genes: NZ_AP017367_1_614055_612979

7. D-Fructose 1-phosphate D-glyceraldehyde-3-phosphate-lyase, EC 4.1.2.13, 4.1.2.7
   D-fructose-1-phosphate <=> Glycerone-phosphate + D-Glyceraldehyde  (cytosol)
   Genes: NZ_AP017367_1_614055_612979

8. beta-D-fructose-1,6-bisphosphate D-glyceraldehyde-3-phosphate-lyase (glycerone-phosphate-forming), EC 4.1.2.13, 4.1.2.7
   1,6-di-O-phosphonato-beta-D-fructofuranose <=> Glycerone-phosphate + Glyceraldehyde3-phosphate  (cytosol)
   Genes: NZ_AP017367_1_614055_612979

9. CTP:D-fructose-6-phosphate 1-phosphotransferase, EC 2.7.1.11
   CTP + D-fructose-6-phosphate => H+ + CDP + D-fructose-1,6-bisphosphate  (cytosol)

10. UTP:D-fructose-6-phosphate 1-phosphotransferase, EC 2.7.1.11
   UTP + D-fructose-6-phosphate => H+ + UDP + D-fructose-1,6-bisphosphate  (cytosol)

11. ITP:D-fructose-6-phosphate 1-phosphotransferase, EC 2.7.1.11
   ITP + D-fructose-6-phosphate => H+ + IDP + D-fructose-1,6-bisphosphate  (cytosol)

12. beta-D-Glucose 6-phosphate ketol-isomerase, EC 5.3.1.9
   beta-D-Glucose 6-phosphate <=> D-fructose-6-phosphate  (cytosol)
   Genes: NZ_AP017367_1_1253270_1251738

13. alpha-D-Glucose 6-phosphate ketol-isomerase, EC 5.3.1.9
   D-glucose-6-phosphate <=> beta-D-Glucose 6-phosphate  (cytosol)
   Genes: NZ_AP017367_1_1253270_1251738

14. ATP:beta-D-glucose 6-phosphotransferase, EC 2.7.1.1, 2.7.1.2
   beta-D-Glucose + ATP => H+ + ADP + beta-D-Glucose 6-phosphate  (cytosol)
   Genes: NZ_AP017367_1_584197_585234

15. ATP:Sedoheptulose 7-phosphate 1-phosphotransferase, EC 2.7.1.11
   ATP + Sedoheptulose7-phosphate => H+ + ADP + Sedoheptulose 1,7-bisphosphate  (cytosol)

16. CTP:Sedoheptulose 7-phosphate 1-phosphotransferase, EC 2.7.1.11
   CTP + Sedoheptulose7-phosphate => H+ + CDP + Sedoheptulose 1,7-bisphosphate  (cytosol)

17. UTP:Sedoheptulose 7-phosphate 1-phosphotransferase, EC 2.7.1.11
   UTP + Sedoheptulose7-phosphate => H+ + UDP + Sedoheptulose 1,7-bisphosphate  (cytosol)

18. ITP:Sedoheptulose 7-phosphate 1-phosphotransferase, EC 2.7.1.11
   ITP + Sedoheptulose7-phosphate => H+ + IDP + Sedoheptulose 1,7-bisphosphate  (cytosol)

19. ATP:D-tagatose-6-phosphate 1-phosphotransferase, EC 2.7.1.11
   ATP + D-Tagatose 6-phosphate => H+ + ADP + D-Tagatose 1,6-biphosphate  (cytosol)

20. CTP:D-Tagatose 6-phosphate 1-phosphotransferase, EC 2.7.1.11
   CTP + D-Tagatose 6-phosphate => H+ + CDP + D-Tagatose 1,6-biphosphate  (cytosol)

21. UTP:D-Tagatose 6-phosphate 1-phosphotransferase, EC 2.7.1.11
   UTP + D-Tagatose 6-phosphate => H+ + UDP + D-Tagatose 1,6-biphosphate  (cytosol)

22. ITP:D-Tagatose 6-phosphate 1-phosphotransferase, EC 2.7.1.11
   ITP + D-Tagatose 6-phosphate => H+ + IDP + D-Tagatose 1,6-biphosphate  (cytosol)

23. ATP:alpha-D-glucose 6-phosphotransferase, EC 2.7.1.1, 2.7.1.2
   ATP + ALPHA-D-GLUCOSE => H+ + ADP + 6-O-phosphonato-alpha-D-glucopyranose  (cytosol)
   Genes: NZ_AP017367_1_584197_585234

24. alpha-D-Glucose 6-phosphate ketol-isomerase, EC 5.3.1.9
   6-O-phosphonato-alpha-D-glucopyranose <=> 6-O-phosphonato-beta-D-fructofuranose  (cytosol)
   Genes: NZ_AP017367_1_1253270_1251738

25. CTP:D-fructose-6-phosphate 1-phosphotransferase, EC 2.7.1.11
   CTP + 6-O-phosphonato-beta-D-fructofuranose => H+ + CDP + 1,6-di-O-phosphonato-beta-D-fructofuranose  (cytosol)

26. UTP:D-fructose-6-phosphate 1-phosphotransferase, EC 2.7.1.11
   UTP + 6-O-phosphonato-beta-D-fructofuranose => H+ + UDP + 1,6-di-O-phosphonato-beta-D-fructofuranose  (cytosol)

27. ITP:D-fructose-6-phosphate 1-phosphotransferase, EC 2.7.1.11
   ITP + 6-O-phosphonato-beta-D-fructofuranose => H+ + IDP + 1,6-di-O-phosphonato-beta-D-fructofuranose  (cytosol)

28. ATP:D-fructose-6-phosphate 1-phosphotransferase, EC 2.7.1.11
   ATP + 6-O-phosphonato-beta-D-fructofuranose => H+ + ADP + 1,6-di-O-phosphonato-beta-D-fructofuranose  (cytosol)

Genes: NZ_AP017367_1_584197_585234, NZ_AP017367_1_1253270_1251738, NZ_AP017367_1_2100288_2101181, NZ_AP017367_1_614055_612979

Subsystem: 1,3-propanediol biosynthesis (engineered)